One subsystem of biomass (sysbiolux/ISB705MetabolicNetworkModeling), a genome-scale metabolic model of Homo sapiens: 9 reactions and 11 genes.

reaction | equation | compartment | EC | gene rule | PMID
L-Alanine Transaminase | Oxoglutaric acid + L-Alanine ⇌ L-Glutamic acid + Pyruvic acid | cytosol | 2.6.1.2 | GPT or GPT2 | -
Glutamate Decarboxylase | Hydrogen Ion + L-Glutamic acid → CO2 + gamma-Aminobutyric acid | cytosol | 4.1.1.15 | GAD1 or GAD2 or GAD1 | -
Glutamine Synthetase | Ammonia + L-Glutamic acid + ATP → Hydrogen Ion + ADP + Phosphate + L-Glutamine | cytosol | 6.3.1.2 | SLC1A5 | -
"Glutaminase, Mitochondrial" | H2O + L-Glutamine → L-Glutamic acid + Ammonia | mitochondrion | 1.4.1.13, 1.4.7.1, 3.5.1.2, 3.5.1.38, 4.3.3.6, 6.3.4.2, 6.3.5.2, 6.3.5.4, 6.3.5.5 | GLS or GLS2 or GLS2 | -
"4-Aminobutyrate Transaminase, Reversible, Mitochondrial" | Oxoglutaric acid + gamma-Aminobutyric acid ⇌ L-Glutamic acid + Succinic acid semialdehyde | mitochondrion | 2.6.1.19 | ABAT or ABAT | -
"Glutamate Dehydrogenase (NAD), Mitochondrial" | H2O + NAD + L-Glutamic acid ⇌ Hydrogen Ion + NADH + Oxoglutaric acid + Ammonia | mitochondrion | 1.4.1.3 | GLUD2 or GLUD1 | -
"Glutamate Dehydrogenase (NADP), Mitochondrial" | H2O + NADP + L-Glutamic acid ⇌ Hydrogen Ion + NADPH + Oxoglutaric acid + Ammonia | mitochondrion | 1.4.1.13, 1.4.1.3, 1.4.1.4 | GLUD2 or GLUD1 | -
Succinate-Semialdehyde:NAD+ Oxidoreductase | H2O + NAD + Succinic acid semialdehyde ⇌ 2 Hydrogen Ion + NADH + Succinic acid | mitochondrion | 1.2.1.24 | ALDH5A1 | -
Succinate-Semialdehyde:NADP+ Oxidoreductase | H2O + NADP + Succinic acid semialdehyde → 2 Hydrogen Ion + NADPH + Succinic acid | mitochondrion | 1.2.1.16, 1.2.1.79 | - | -

Genes: ABAT, GPT, GPT2, GAD1, GAD2, GLUD2, GLUD1, GLS, GLS2, ALDH5A1, SLC1A5

Subsystem: Glutamate metabolism